Energy metabolism in Clostridium acetobutylicum ATCC 824
Subsystem of Cacetobut_824 (ErlonMendes/Engenharia-Quimica-MATLAB), a genome-scale metabolic model of Clostridium acetobutylicum ATCC 824. It holds 15 reactions and 24 genes.

1. glycerol kinase (GLYK), EC 2.7.1.30
   ATP + Glycerol => ADP + H+ + Glycerol 3-phosphate  (cytoplasm)
   Genes: CAC1321

2. glycerol-3-phosphate dehydrogenase (NAD) (G3PD1), EC 1.1.1.8, 1.1.1.94
   Nicotinamide adenine dinucleotide + Glycerol 3-phosphate <=> H+ + Dihydroxyacetone phosphate + Nicotinamide adenine dinucleotide - reduced  (cytoplasm)
   Genes: CAC1712

3. methylglyoxal synthase (MGSA), EC 4.2.3.3
   Dihydroxyacetone phosphate => Phosphate + Methylglyoxal  (cytoplasm)
   Genes: CAC1604

4. Tagatose-bisphosphate aldolase (TGBPA), EC 4.1.2.40
   D-Tagatose 1,6-biphosphate <=> Glyceraldehyde 3-phosphate + Dihydroxyacetone phosphate  (cytoplasm)
   Genes: CAC2952

5. deoxyribose-phosphate aldolase (DRPA), EC 4.1.2.4
   2-Deoxy-D-ribose 5-phosphate <=> Glyceraldehyde 3-phosphate + Acetaldehyde  (cytoplasm)
   Genes: CAC1545

6. glycogen synthase (ADPGlc) (GLCS1), EC 2.4.1.21
   ADPglucose => ADP + H+ + (R)-Glycerate  (cytoplasm)
   Genes: CAC2239

7. altronate hydrolase (ALTRH), EC 4.2.1.7
   D-Altronate => H2O + 2-Dehydro-3-deoxy-D-gluconate  (cytoplasm)
   Genes: CAC0696

8. tagaturonate reductase (TAGURr), EC 1.1.1.58
   Nicotinamide adenine dinucleotide + D-Altronate <=> H+ + Nicotinamide adenine dinucleotide - reduced + D-Tagaturonate  (cytoplasm)
   Genes: CAC0695

9. phosphoenolpyruvate synthase (PPS), EC 2.7.9.2
   ATP + H2O + Pyruvate => 2 H+ + Phosphate + Phosphoenolpyruvate + AMP  (cytoplasm)
   Genes: CAC0534 or CAC0801 or CAC0797

10. mannitol-1-phosphate 5-dehydrogenase (M1PD), EC 1.1.1.17
   Nicotinamide adenine dinucleotide + D-Mannitol 1-phosphate <=> H+ + D-Fructose 6-phosphate + Nicotinamide adenine dinucleotide - reduced  (cytoplasm)
   Genes: CAC0157

11. butyrate kinase (BUTKr), EC 2.7.2.7
   ATP + Butyrate (n-C4:0) <=> ADP + Butanoyl phosphate  (cytoplasm)
   Genes: CAC3075 or CAC1660

12. sulfite reductase (NADPH2) (SULR), EC 1.8.1.2
   3 H2O + 3 Nicotinamide adenine dinucleotide phosphate + Hydrogen sulfide <=> 5 H+ + 3 Nicotinamide adenine dinucleotide phosphate - reduced + Sulfite  (cytoplasm)
   Genes: CAC1514 and CAC1515 and CAC1513

13. glycolate oxidase (GLYCTO10)
   O2 + glycogen => Glyoxylate + Hydrogen peroxide  (cytoplasm)
   Genes: CAC2542

14. carbon-monoxide dehydrogenase (CODHr)
   H2O + 2 ferredoxin (oxidized) 2[4Fe-4S] + CO <=> 2 H+ + CO2 + 2 ferredoxin (reduced) 2[4Fe-4S]  (cytoplasm)
   Genes: CAC0116 and CAC2498

15. Ferredoxin hydrogenase (FRHD)
   2 H+ + ferredoxin (reduced) 2[4Fe-4S] => Hydrogen + ferredoxin (oxidized) 2[4Fe-4S]  (cytoplasm)
   Genes: CAP0141 and CAP0142 and CAC0028 and CAC3230

Genes: CAC1321, CAC2239, CAC1604, CAC0696, CAC1545, CAC0695, CAC2952, CAC0534, CAC0801, CAC0797, CAC0157, CAC1712, CAC3075, CAC1660, CAC0116, CAC2498, CAC1514, CAC1515, CAC1513, CAC2542, CAP0141, CAP0142, CAC0028, CAC3230